One subsystem of al1.chip19-batch13.240401_constrained (YahyaFarooqi/AntiGEM), a genome-scale metabolic model of Bacillus subtilis subsp. subtilis str. 168: 17 reactions and 10 genes.
The model file names no subsystems; reactions are grouped by the subsystem or pathway that their identifiers have in BiGG, VMH, KEGG or MetaCyc, so a group may be only a fragment of its pathway.

1. Acetyl-CoA C-acyltransferase (butanoyl-CoA) (r), EC 2.3.1.9, 2.3.1.16
   Acetyl-CoA + Butanoyl-CoA -> 3-Oxohexanoyl-CoA + CoA  (cytosol)
   Genes: fadA [BSU32830]
   Rhea 31114, 31113; KEGG R01177; MetaNetX MNXR95196

2. 3-hydroxyacyl-CoA dehydrogenase (3-oxohexanoyl-CoA), EC 1.1.1.35, 1.1.1.211
   3-Oxohexanoyl-CoA + H+ + NADH -> (S)-3-Hydroxyhexanoyl-CoA + NAD+  (cytosol)
   Genes: fadN [BSU32840]
   Rhea 31145, 31144; KEGG R04748; MetaNetX MNXR100543

3. 3-hydroxyacyl-CoA dehydratase (3-hydroxyhexanoyl-CoA), EC 4.2.1.17, 4.2.1.74
   (S)-3-Hydroxyhexanoyl-CoA -> H2O + Trans-Hex-2-enoyl-CoA  (cytosol)
   Genes: fadB [BSU28540] or ldeF [BSU18220]
   Rhea 30548, 30547; KEGG R04749; MetaNetX MNXR97886

4. Acetyl-CoA C-acyltransferase (hexanoyl-CoA) (r), EC 2.3.1.9
   Acetyl-CoA + Hexanoyl-CoA (n-C6:0CoA) -> 3-Oxooctanoyl-CoA + CoA  (cytosol)
   Genes: fadA [BSU32830]
   MetaNetX MNXR95197

5. 3-hydroxyacyl-CoA dehydrogenase (3-oxooctanoyl-CoA), EC 1.1.1.35, 1.1.1.211
   3-Oxooctanoyl-CoA + H+ + NADH -> (S)-3-Hydroxyoctanoyl-CoA + NAD+  (cytosol)
   Genes: fadN [BSU32840]
   Rhea 31196, 31198; KEGG R04745; MetaNetX MNXR100544

6. 3-hydroxyacyl-CoA dehydratase (3-hydroxyoctanoyl-CoA), EC 4.2.1.17, 4.2.1.74
   (S)-3-Hydroxyoctanoyl-CoA -> H2O + Trans-Oct-2-enoyl-CoA  (cytosol)
   Genes: ldeF [BSU18220] or fadB [BSU28540]
   Rhea 31202, 31200; KEGG R04746; MetaNetX MNXR97888

7. Acetyl-CoA C-acyltransferase (octanoyl-CoA) (r), EC 2.3.1.9, 2.3.1.16
   Acetyl-CoA + Octanoyl-CoA (n-C8:0CoA) -> 3-Oxodecanoyl-CoA + CoA  (cytosol)
   Genes: fadA [BSU32830]
   Rhea 31087, 31089; KEGG R03778; MetaNetX MNXR95198

8. 3-hydroxyacyl-CoA dehydrogenase (3-oxodecanoyl-CoA), EC 1.1.1.35, 1.1.1.211
   3-Oxodecanoyl-CoA + H+ + NADH -> (S)-3-Hydroxydecanoyl-CoA + NAD+  (cytosol)
   Genes: fadN [BSU32840]
   Rhea 31190, 31187; KEGG R04743; MetaNetX MNXR100545

9. 3-hydroxyacyl-CoA dehydratase (3-hydroxydecanoyl-CoA), EC 4.2.1.17, 4.2.1.74
   (S)-3-Hydroxydecanoyl-CoA -> Trans-Dec-2-enoyl-CoA + H2O  (cytosol)
   Genes: ldeF [BSU18220] or fadB [BSU28540]
   Rhea 31193, 31191; KEGG R04744; MetaNetX MNXR97889

10. Acetyl-CoA C-acyltransferase (tetradecanoyl-CoA) (r), EC 2.3.1.9, 2.3.1.16, 2.3.1.155
   Acetyl-CoA + Tetradecanoyl-CoA (n-C14:0CoA) -> 3-Oxohexadecanoyl-CoA + CoA  (cytosol)
   Genes: fadA [BSU32830]
   Rhea 18163, 18164; KEGG R03991; MetaNetX MNXR95203

11. 3-hydroxyacyl-CoA dehydrogenase (3-oxohexadecanoyl-CoA), EC 1.1.1.35, 1.1.1.211
   3-Oxohexadecanoyl-CoA + H+ + NADH -> (S)-3-Hydroxyhexadecanoyl-CoA + NAD+  (cytosol)
   Genes: fadN [BSU32840]
   Rhea 31161, 31160; KEGG R04737; MetaNetX MNXR100548

12. 3-hydroxyacyl-CoA dehydratase (3-hydroxyhexadecanoyl-CoA), EC 4.2.1.17, 4.2.1.74
   (S)-3-Hydroxyhexadecanoyl-CoA -> H2O + Trans-Hexadec-2-enoyl-CoA  (cytosol)
   Genes: ldeF [BSU18220] or fadB [BSU28540]
   Rhea 31163, 31166; KEGG R04738; MetaNetX MNXR97892

13. Acetyl-CoA C-acetyltransferase, EC 2.3.1.9
   2 Acetyl-CoA -> Acetoacetyl-CoA + CoA  (cytosol)
   Genes: mmgA [BSU24170]
   Rhea 21038, 21037; KEGG R00238; MetaNetX MNXR95194

14. Acetyl-CoA carboxylase, EC 6.4.1.2
   Acetyl-CoA + ATP + Bicarbonate -> ADP + H+ + Malonyl CoA + Phosphate  (cytosol)
   Genes: accA [BSU29200] and accD [BSU29210] and accB [BSU24350] and accC [BSU24340] and birA [BSU22440]
   Rhea 11308, 11311; KEGG R00742; MetaNetX MNXR95219

15. 3-hydroxyacyl-CoA dehydrogenase (3-oxododecanoyl-CoA), EC 1.1.1.35, 1.1.1.211
   3-Oxododecanoyl-CoA + H+ + NADH -> (S)-3-Hydroxydodecanoyl-CoA + NAD+  (cytosol)
   Genes: fadN [BSU32840]
   Rhea 31182, 31181; KEGG R04741; MetaNetX MNXR100546

16. 3-hydroxyacyl-CoA dehydrogenase (3-oxotetradecanoyl-CoA), EC 1.1.1.35, 1.1.1.211
   3-Oxotetradecanoyl-CoA + H+ + NADH -> (S)-3-Hydroxytetradecanoyl-CoA + NAD+  (cytosol)
   Genes: fadN [BSU32840]
   Rhea 31169, 31167; KEGG R04739; MetaNetX MNXR100547

17. 3-hydroxyacyl-CoA dehydratase (3-hydroxytetradecanoyl-CoA), EC 4.2.1.17, 4.2.1.74
   (S)-3-Hydroxytetradecanoyl-CoA -> H2O + Trans-Tetradec-2-enoyl-CoA  (cytosol)
   Genes: ldeF [BSU18220] or fadB [BSU28540]
   Rhea 31173, 31171; KEGG R04740; MetaNetX MNXR97891

Genes: fadA, mmgA, accA, accD, accB, accC, birA, fadN, fadB, ldeF

Subsystem: Membrane Lipid Metabolism